One subsystem of 1316413.3 (emmamglass/PATHGENN), a genome-scale metabolic model of Streptococcus salivarius: 3 reactions and 3 genes.
The model file names no subsystems; reactions are grouped by the subsystem or pathway that their identifiers have in BiGG, VMH, KEGG or MetaCyc, so a group may be only a fragment of its pathway.
Gene identifiers with a prefix, such as lfs:HFV01_11640, appear to be sequence matches in KEGG and can belong to other species.

reaction | equation | compartment | EC | gene rule | PMID
Sphinganine Nadp 3 Oxidoreductase | Sphinganine + NADP <-> 3-Dehydrosphinganine + NADPH + H+ | cytosol | 1.1.1.102 | lfs:HFV01_11640 | -
R06099 | LacCer + H2O <-> alpha-D-Galactose + Glucocerebroside | cytosol | 3.2.1.23 | ssah:HSISS4_01237 | -
Sulfatide sulfohydrolase | Sulfatide + H2O <-> Cerebroside + Sulfate + H+ | cytosol | 3.1.6.1, 3.1.6.8 | vir:X953_15095 | -

Genes: lfs:HFV01_11640, ssah:HSISS4_01237, vir:X953_15095

Subsystem: Sphingolipid metabolism